A KEGG organism pathway
Organism: Pantoea ananatis AJ13355 (Prokaryotes > Bacteria > Enterobacteria > Pantoea)
Genes are placed on KEGG's reference pathway by orthology. The organism may not use every step.

Reactions:
Propenoyl-CoA <=> 3-Hydroxypropionyl-CoA. 3-Hydroxypropionyl-CoA <=> Propenoyl-CoA + H2O (R03045, EC 4.2.1.17). Catalysed by 3-hydroxyacyl-CoA dehydrogenase / enoyl-CoA hydratase / 3-hydroxybutyryl-CoA epimerase: fadJ (PAJ_1982); 3-hydroxyacyl-CoA dehydrogenase / enoyl-CoA hydratase / 3-hydroxybutyryl-CoA epimerase / enoyl-CoA isomerase: fadB (PAJ_3361).
3-Oxopropanoate => Acetyl-CoA. 3-Oxopropanoate + CoA + NAD+ <=> Acetyl-CoA + CO2 + NADH + H+ (R00705, EC 1.2.1.18, 1.2.1.27). Catalysed by malonate-semialdehyde dehydrogenase (acetylating) / methylmalonate-semialdehyde dehydrogenase: mmsA (PAJ_2964).
3-Oxopropanoate => Acetyl-CoA. 3-Oxopropanoate + CoA + NADP+ <=> Acetyl-CoA + CO2 + NADPH + H+ (R00706, EC 1.2.1.18). Catalysed by malonate-semialdehyde dehydrogenase (acetylating) / methylmalonate-semialdehyde dehydrogenase: mmsA.
(Z)-But-2-ene-1,2,3-tricarboxylate <=> (2S,3R)-3-Hydroxybutane-1,2,3-tricarboxylate. (2S,3R)-3-Hydroxybutane-1,2,3-tricarboxylate <=> (Z)-But-2-ene-1,2,3-tricarboxylate + H2O (R04425, EC 4.2.1.99). Catalysed by aconitate hydratase 2 / 2-methylisocitrate dehydratase: acnB (PAJ_0096); aconitate hydratase A / 2-methylisocitrate dehydratase: acnA (PAJ_1377).
(2S,3R)-3-Hydroxybutane-1,2,3-tricarboxylate <=> Succinate. (2S,3R)-3-Hydroxybutane-1,2,3-tricarboxylate <=> Pyruvate + Succinate (R00409, EC 4.1.3.30). Catalysed by isocitrate/methylisocitrate lyase: aceA (PAJ_3394).
Propanoyl-CoA <=> Propionyladenylate. Propionyladenylate + CoA <=> AMP + Propanoyl-CoA (R00926, EC 6.2.1.1). Catalysed by acetyl-CoA synthetase: acs (PAJ_3452).
Propionyladenylate <=> Propanoate. ATP + Propanoate <=> Diphosphate + Propionyladenylate (R01354, EC 6.2.1.1). Catalysed by acetyl-CoA synthetase: acs.
Propanoyl phosphate <=> Propanoyl-CoA. Propanoyl-CoA + Orthophosphate <=> Propanoyl phosphate + CoA (R00921, EC 2.3.1.8). Catalysed by phosphate acetyltransferase: pta (PAJ_1932).
2-Oxobutanoate <=> Propanoyl-CoA. 2-Oxobutanoate + CoA <=> Propanoyl-CoA + Formate (R06987, EC 2.3.1.54). Catalysed by formate C-acetyltransferase: pflB (PAJ_0670).
Enzyme N6-(dihydrolipoyl)lysine => Enzyme N6-(lipoyl)lysine. Enzyme N6-(dihydrolipoyl)lysine + NAD+ <=> Enzyme N6-(lipoyl)lysine + NADH + H+ (R07618, EC 1.8.1.4). Catalysed by dihydrolipoyl dehydrogenase: lpdA (PAJ_0093).
Propanoate <=> Propanoyl phosphate. ATP + Propanoate <=> ADP + Propanoyl phosphate (R01353, EC 2.7.2.1). Catalysed by acetate kinase: ackA (PAJ_1931).
Propenoyl-CoA => Propanoyl-CoA. Propanoyl-CoA + NADP+ <=> Propenoyl-CoA + NADPH + H+ (R00919, EC 1.3.1.-). Catalysed by acrylyl-CoA reductase (NADPH): yhdH (PAJ_2465).
beta-Alanine <=> 3-Oxopropanoate. beta-Alanine + 2-Oxoglutarate <=> 3-Oxopropanoate + L-Glutamate (R00908, EC 2.6.1.19). Catalysed by 4-aminobutyrate aminotransferase: puuE (PAJ_1935); 4-aminobutyrate aminotransferase / (S)-3-amino-2-methylpropionate transaminase / 5-aminovalerate transaminase: gabT (PAJ_1706).
Acetyl-CoA => Malonyl-CoA. ATP + Acetyl-CoA + HCO3- <=> ADP + Orthophosphate + Malonyl-CoA (R00742, EC 6.4.1.2). Catalysed by acetyl-CoA carboxylase, biotin carboxylase subunit: accC (PAJ_2797); acetyl-CoA carboxylase carboxyl transferase subunit alpha: accA (PAJ_0155); acetyl-CoA carboxylase carboxyl transferase subunit beta: accD (PAJ_1957); acetyl-CoA carboxylase biotin carboxyl carrier protein: accB (PAJ_2796).
(S)-Methylmalonate semialdehyde => Propanoyl-CoA. (S)-Methylmalonate semialdehyde + CoA + NAD+ <=> Propanoyl-CoA + CO2 + NADH + H+ (R00935, EC 1.2.1.27). Catalysed by malonate-semialdehyde dehydrogenase (acetylating) / methylmalonate-semialdehyde dehydrogenase: mmsA.
Succinate <=> Succinyl-CoA. ATP + Succinate + CoA <=> ADP + Orthophosphate + Succinyl-CoA (R00405, EC 6.2.1.5). Catalysed by succinyl-CoA synthetase alpha subunit: sucD (PAJ_0500); succinyl-CoA synthetase beta subunit: sucC (PAJ_0498).
Glycerone phosphate => Methylglyoxal. Glycerone phosphate <=> Methylglyoxal + Orthophosphate (R01016, EC 4.2.3.3). Catalysed by methylglyoxal synthase: mgsA (PAJ_0722).
Hydroxyacetone => Propane-1,2-diol. Propane-1,2-diol + NAD+ <=> Hydroxyacetone + NADH + H+ (R10717, EC 1.1.1.6). Catalysed by glycerol dehydrogenase: dhaD (PAJ_0237), gldA (PAJ_1526).
(S)-Lactaldehyde <=> Methylglyoxal. (S)-Lactaldehyde + NAD+ <=> Methylglyoxal + NADH + H+ (R10715, EC 1.1.1.6). Catalysed by glycerol dehydrogenase: dhaD, gldA.

Name of this pathway: Propanoate metabolism - Pantoea ananatis AJ13355
KEGG pathway paj00640
Class: Metabolism > Carbohydrate metabolism
